Path2Models BMID000000140563: Nicotinate and nicotinamide metabolism
Organism: Kineococcus radiotolerans (strain ATCC BAA-149 / DSM 14245 / SRS30216)
24 reactions and 28 genes.
The model assigns no subsystems; reactions are grouped by the KEGG pathway of their KEGG reaction, so a group may be only a fragment of its pathway. Arrows are two-way because the pipeline did not curate directions.

- H(+) + hydrogen peroxide + Iminoaspartate <=> dioxygen + L-aspartate(1-) in the intracellular. L-aspartate:oxygen oxidoreductase (EC 1.4.3.16), encoded by Krad_3558 or MetaCyc_GI4N_3225_MONOMER.
- H(+) + H(+) + Iminoaspartate + NADPH <=> L-aspartate(1-) + NADP(+) in the intracellular. L-aspartate:NADP+ oxidoreductase (deaminating) (EC 1.4.1.21), encoded by Krad_3558.
- H(+) + H(+) + NADH(2-) + Iminoaspartate <=> L-aspartate(1-) + NAD(+) in the intracellular. L-aspartate:NAD+ oxidoreductase (deaminating) (EC 1.4.1.21), encoded by Krad_3558.
- H2O + ATP + deamido-NAD(2-) + L-glutamine zwitterion <=> H(+) + diphosphate(3-) + AMP + NAD(+) + L-glutamate in the intracellular. Deamido-NAD+:L-glutamine amido-ligase (AMP-forming) (EC 6.3.1.5, 6.3.5.1), encoded by Krad_3297 or MetaCyc_GI4N_3494_MONOMER.
- H2O + NAD(+) <=> 2 H(+) + AMP + beta-nicotinamide D-ribonucleotide in the intracellular. NAD+ phosphohydrolase (EC 3.6.1.22, 3.6.1.9, 6.5.1.2), encoded by Krad_1176 or MetaCyc_GI4N_676_MONOMER or MetaCyc_GI4N_3404_MONOMER.
- H(+) + ATP + beta-nicotinamide D-ribonucleotide <=> diphosphate(3-) + NAD(+) in the intracellular. ATP:nicotinamide-nucleotide adenylyltransferase (EC 2.7.7.1, 2.7.7.18), encoded by Krad_3450.
- H(+) + NADP(+) + ADP <=> ATP + NAD(+) in the intracellular. ATP:NAD+ 2'-phosphotransferase (EC 2.7.1.23), encoded by Krad_1238 or Krad_3148 or MetaCyc_GI4N_3646_MONOMER or MetaCyc_GI4N_991_MONOMER.
- H(+) + diphosphate(3-) + AMP + NAD(+) <=> NH4(+) + ATP + deamido-NAD(2-) in the intracellular. deamido-NAD+:ammonia ligase (AMP-forming) (EC 6.3.1.5, 6.3.5.1), encoded by Krad_3297 or MetaCyc_GI4N_3494_MONOMER.
- H2O + deamido-NAD(2-) <=> 2 H(+) + AMP + nicotinate beta-D-ribonucleotide in the intracellular. Deamino-NAD+ nucleotidohydrolase (EC 3.6.1.22, 3.6.1.9), encoded by Krad_1176.
- 2 H(+) + 5-phosphoribosyl diphosphate + quinolinate(2-) <=> diphosphate(3-) + CO(2) + nicotinate beta-D-ribonucleotide in the intracellular. Nicotinate-nucleotide:pyrophosphate phosphoribosyltransferase (carboxylating) (EC 2.4.2.19), encoded by Krad_3559 or MetaCyc_GI4N_3224_MONOMER.
- nicotinate beta-D-ribonucleotide + H2O <=> beta-D-ribosylnicotinate + phosphate in the intracellular. Nicotinate D-ribonucleotide phosphohydrolase (EC 3.1.3.5), encoded by Krad_4541.
- H(+) + nicotinate + alpha-D-ribose 1-phosphate(2-) <=> beta-D-ribosylnicotinate + phosphate in the intracellular. Nicotinate D-ribonucleoside:orthophosphate ribosyltransferase (EC 2.4.2.1), encoded by Krad_3920.
- H(+) + nicotinate beta-D-ribonucleotide + ATP <=> diphosphate(3-) + deamido-NAD(2-) in the intracellular. ATP:nicotinamide-nucleotide adenylyltransferase (EC 2.7.7.1, 2.7.7.18), encoded by Krad_3450 or MetaCyc_GI4N_3336_MONOMER.
- H(+) + nicotinate + 5-phosphoribosyl diphosphate <=> diphosphate(3-) + nicotinate beta-D-ribonucleotide in the intracellular. Nicotinate D-ribonucleotide:diphosphate phosphoribosyltransferase (EC 2.4.2.11), encoded by Krad_3767 or MetaCyc_GI4N_3011_MONOMER.
- H2O + beta-nicotinamide D-ribonucleotide <=> NH4(+) + nicotinate beta-D-ribonucleotide in the intracellular. Nicotinamide-D-ribonucleotide amidohydrolase (EC 3.5.1.42), no gene assigned.
- H2O + nicotinamide <=> NH4(+) + nicotinate in the intracellular. Nicotinamide amidohydrolase (EC 3.5.1.19), encoded by Krad_3768 or MetaCyc_GI4N_143_MONOMER or MetaCyc_GI4N_2354_MONOMER or MetaCyc_GI4N_2682_MONOMER.
- NADPH + NAD(+) <=> NADH(2-) + NADP(+) in the intracellular. NADPH:NAD+ oxidoreductase (EC 1.6.1.1, 1.6.1.2), encoded by Krad_1238 or Krad_3148.
- H2O + NADP(+) <=> NAD(+) + phosphate in the intracellular. NADP+ 2'-phosphohydrolase (EC 3.1.3.-), no gene assigned.
- H2O + NAD(+) <=> H(+) + nicotinamide + ADP-D-ribose in the intracellular. NAD nucleosidase, mitochondrial (EC 3.2.2.5, 3.2.2.6, 3.5.1.-), no gene assigned.
- H(+) + nicotinamide + beta-D-ribose <=> beta-nicotinamide D-riboside + H2O in the intracellular. N-ribosylnicotinamide ribohydrolase (EC 3.2.2.1, 3.2.2.3), encoded by Krad_1901.
- H2O + beta-nicotinamide D-ribonucleotide <=> beta-nicotinamide D-riboside + phosphate in the intracellular. Nicotinamide ribonucleotide phosphohydrolase (EC 3.1.3.5), encoded by Krad_4541 or MetaCyc_GI4N_319_MONOMER or MetaCyc_GI4N_4024_MONOMER.
- H(+) + nicotinamide + alpha-D-ribose 1-phosphate(2-) <=> beta-nicotinamide D-riboside + phosphate in the intracellular. N-Ribosylnicotinamide:orthophosphate ribosyltransferase (EC 2.4.2.1), encoded by Krad_3920.
- H2O + beta-nicotinamide D-ribonucleotide <=> H(+) + nicotinamide + D-ribose 5-phosphate in the intracellular. Nicotinamide D-ribonucleotide phosphoribohydrolase (EC 3.2.2.14), no gene assigned.
- Iminoaspartate + glycerone phosphate <=> 2 H2O + quinolinate(2-) + phosphate in the intracellular. glycerone phosphate:iminosuccinate alkyltransferase (cyclizing) (EC 2.5.1.72), encoded by Krad_3557 or MetaCyc_GI4N_3226_MONOMER.